One subsystem of GCA_000742135.1 (dienerlab/2026_strain_course), a genome-scale metabolic model of an organism or community that the file does not name: 4 reactions and 2 genes.

- ATP + L-Glutamate + 10-Formyltetrahydrofolate -> Phosphate + H+ + ADP + 10-Formyl-THF-L-glutamate in the cytosol. 10-Formyltetrahydrofolate:L-glutamate ligase (ADP-forming) (EC 6.3.2.12), encoded by KN046818_1_3895.
- ABEE + 6-hydroxymethyl dihydropterin -> H2O + Dihydropteroate in the cytosol. 2-amino-4-hydroxy-6-hydroxymethyl-7,8-dihydropteridine:4-aminobenzoate 2-amino-4-hydroxydihydropteridine-6-methenyltransferase (EC 2.5.1.15), encoded by KN046818_1_2971.
- ATP + L-Glutamate + Dihydropteroate -> Phosphate + H+ + ADP + Dihydrofolate in the cytosol. 7,8-dihydropteroate:L-glutamate ligase (ADP-forming) (EC 6.3.2.12), encoded by KN046818_1_3895.
- ABEE + 2-Amino-4-hydroxy-6-hydroxymethyl-7-8-dihydropteridinediphosphate -> PPi + H+ + Dihydropteroate in the cytosol. 2-amino-4-hydroxy-6-hydroxymethyl-7,8-dihydropteridine-diphosphate:4-aminobenzoate 2-amino-4-hydroxydihydropteridine-6-methenyltransferase (EC 2.5.1.15), encoded by KN046818_1_2971.

Subsystem: tetrahydrofolate biosynthesis II